# Nitrogen cycle - Anabaena sp. 90
KEGG pathway anb01310
Organism: Anabaena sp. 90 (Prokaryotes > Bacteria > Cyanobacteriota > Anabaena)
The steps and any description are KEGG's general ones. This genome's genes are matched to them by orthology.
Only part of this genome's gene assignments is listed here.
Class: Pathway map

Assimilatory nitrate reduction, nitrate => ammonia (module M00531, complete in this genome)
(1) Nitrate => Nitrite. Nitrite + H2O + 2 Oxidized ferredoxin <=> Nitrate + 2 Reduced ferredoxin (R00791, EC 1.7.7.2). Catalysed by ferredoxin-nitrate reductase: narB (ANA_C13775).
(2) Nitrite => Ammonia. Ammonia + 2 H2O + 6 Oxidized ferredoxin <=> Nitrite + 6 Reduced ferredoxin + 6 H+ (R00790, EC 1.7.7.1). Catalysed by ferredoxin-nitrite reductase: nirA (ANA_C13777), cobG (ANA_C20545).

Further reactions
Nitrogen => Ammonia. 16 ATP + Nitrogen + 8 Reduced ferredoxin + 8 H+ + 16 H2O <=> 16 Orthophosphate + 16 ADP + 8 Oxidized ferredoxin + 2 Ammonia + Hydrogen (R05185, EC 1.18.6.1). Catalysed by nitrogenase molybdenum-iron protein alpha chain: nifD (ANA_C13511); nitrogenase iron protein NifH: nifH (ANA_C13419); nitrogenase molybdenum-iron protein beta chain: nifK (ANA_C13533).

Modules complete in this genome
Assimilatory nitrate reduction, nitrate => ammonia (M00531)
Nitrogen fixation, nitrogen => ammonia (M00175)
